One subsystem of AGORA 1.03 Acinetobacter johnsonii SH046, a genome-scale metabolic model of Acinetobacter johnsonii SH046: 12 reactions and 12 genes.

1. adenylsuccinate lyase, EC 4.3.2.2
   N6-(1,2-Dicarboxyethyl)-AMP ⇌ AMP + Fumarate  (cytosol)
   Genes: 575586.4.peg.416

2. adenylosuccinate lyase, EC 4.3.2.2
   (S)-2-[5-Amino-1-(5-phospho-D-ribosyl)imidazole-4-carboxamido]succinate ⇌ 5-Amino-1-(5-Phospho-D-ribosyl)imidazole-4-carboxamide + Fumarate  (cytosol)
   Genes: 575586.4.peg.416

3. Phosphoribosylaminoimidazolecarboxamide Formyltransferase, EC 2.1.2.3
   10-Formyltetrahydrofolate + 5-Amino-1-(5-Phospho-D-ribosyl)imidazole-4-carboxamide ⇌ 5-Formamido-1-(5-phospho-D-ribosyl)imidazole-4-carboxamide + 5,6,7,8-Tetrahydrofolate  (cytosol)
   Genes: 575586.4.peg.1401

4. IMP Cyclohydrolase, EC 2.1.2.3, 3.5.4.10
   Water + IMP ⇌ 5-Formamido-1-(5-phospho-D-ribosyl)imidazole-4-carboxamide  (cytosol)
   Genes: 575586.4.peg.1401

5. Glutamine Phosphoribosyldiphosphate Amidotransferase, EC 2.4.2.14
   L-glutamine + Water + 5-Phospho-alpha-D-ribose 1-diphosphate → L-glutamate(1-) + Diphosphate + 5-Phospho-beta-D-ribosylamine  (cytosol)
   Genes: 575586.4.peg.1339

6. phosphoribosylglycinamide synthetase
   ATP + Glycine + 5-Phospho-beta-D-ribosylamine → ADP + N1-(5-Phospho-D-ribosyl)glycinamide + proton + hydrogenphosphate  (cytosol)
   Genes: 575586.4.peg.1400

7. phosphoribosylglycinamide formyltransferase, irreversible
   10-Formyltetrahydrofolate + N1-(5-Phospho-D-ribosyl)glycinamide → N2-Formyl-N1-(5-phospho-D-ribosyl)glycinamide + proton + 5,6,7,8-Tetrahydrofolate  (cytosol)
   Genes: 575586.4.peg.117 or 575586.4.peg.339

8. Phosphoribosylformylglycinamidine Synthase, EC 6.3.5.3
   ATP + N2-Formyl-N1-(5-phospho-D-ribosyl)glycinamide + L-glutamine + Water → ADP + 2-(Formamido)-N1-(5-phospho-D-ribosyl)acetamidine + L-glutamate(1-) + proton + hydrogenphosphate  (cytosol)
   Genes: 575586.4.peg.314

9. phosphoribosylaminoimidazole synthase, EC 6.3.3.1
   ATP + 2-(Formamido)-N1-(5-phospho-D-ribosyl)acetamidine → ADP + 5-amino-1-(5-phospho-D-ribosyl)imidazole + 2 proton + hydrogenphosphate  (cytosol)
   Genes: 575586.4.peg.338

10. Phosphoribosylaminoimidazole carboxylase
   5-amino-1-(5-phospho-D-ribosyl)imidazole + ATP + Bicarbonate → 5-amino-1-(5-phospho-D-ribosyl)imidazole-4-carboxylate + ADP + proton + hydrogenphosphate  (cytosol)
   Genes: 575586.4.peg.2975 or 575586.4.peg.2976

11. phosphoribosylaminoimidazolesuccinocarboxamide synthase, EC 6.3.2.6
   5-amino-1-(5-phospho-D-ribosyl)imidazole-4-carboxylate + L-aspartate(1-) + ATP → (S)-2-[5-Amino-1-(5-phospho-D-ribosyl)imidazole-4-carboxamido]succinate + ADP + proton + hydrogenphosphate  (cytosol)
   Genes: 575586.4.peg.2684

12. GAR transformylase-T, EC 2.1.2, 2.1.2.-
   ATP + Formate + N1-(5-Phospho-D-ribosyl)glycinamide → ADP + N2-Formyl-N1-(5-phospho-D-ribosyl)glycinamide + proton + hydrogenphosphate  (cytosol)
   Genes: g.2448.peg.9

Genes: 575586.4.peg.416, 575586.4.peg.1401, 575586.4.peg.2975, 575586.4.peg.2976, 575586.4.peg.117, 575586.4.peg.339, g.2448.peg.9, 575586.4.peg.1339, 575586.4.peg.1400, 575586.4.peg.338, 575586.4.peg.2684, 575586.4.peg.314

Subsystem: Purine synthesis